Biosynthesis of cofactors - Coxiella endosymbiont of Amblyomma sculptum
KEGG pathway cend01240
Organism: Coxiella endosymbiont of Amblyomma sculptum (Prokaryotes > Bacteria > other Gammaproteobacteria > Coxiella)
The steps and any description are KEGG's general ones. This genome's genes are matched to them by orthology.
Class: Pathway map

## Pyrimidine ribonucleotide biosynthesis, UMP => UDP/UTP,CDP/CTP (module M00052, complete in this genome)
1. UMP <=> UDP. ATP + UMP <=> ADP + UDP (R00158, EC 2.7.4.22). Catalysed by uridylate kinase: EGQ50_00860.
2. UDP <=> UTP. ATP + UDP <=> ADP + UTP (R00156, EC 2.7.4.6). Catalysed by nucleoside-diphosphate kinase: EGQ50_02075.
3. UTP => CTP. ATP + UTP + Ammonia <=> ADP + Orthophosphate + CTP (R00571, EC 6.3.4.2). Catalysed by CTP synthase: EGQ50_00445. Alternatively: ATP + UTP + L-Glutamine + H2O <=> ADP + Orthophosphate + CTP + L-Glutamate (R00573, EC 6.3.4.2). Catalysed by CTP synthase: EGQ50_00445.
4. CTP <=> CDP. ATP + CDP <=> ADP + CTP (R00570, EC 2.7.4.6). Catalysed by nucleoside-diphosphate kinase: EGQ50_02075.

## NAD biosynthesis, aspartate => quinolinate => NAD (module M00115, complete in this genome)
1. L-Aspartate => Iminoaspartate. L-Aspartate + Oxygen <=> Iminoaspartate + Hydrogen peroxide (R00481, EC 1.4.3.16). Catalysed by L-aspartate oxidase: EGQ50_01325.
2. Iminoaspartate => Quinolinate. Quinolinate + 2 H2O + Orthophosphate <=> Iminoaspartate + Glycerone phosphate (R04292, EC 2.5.1.72). Catalysed by quinolinate synthase: nadA (EGQ50_02715).
3. Quinolinate => Nicotinate D-ribonucleotide. Nicotinate D-ribonucleotide + Diphosphate + CO2 <=> Quinolinate + 5-Phospho-alpha-D-ribose 1-diphosphate (R03348, EC 2.4.2.19). Catalysed by nicotinate-nucleotide pyrophosphorylase (carboxylating): nadC (EGQ50_01310).
4. Nicotinate D-ribonucleotide => Deamino-NAD+. ATP + Nicotinate D-ribonucleotide <=> Diphosphate + Deamino-NAD+ (R03005, EC 2.7.7.18). Catalysed by nicotinate-nucleotide adenylyltransferase: EGQ50_02775.
5. Deamino-NAD+ => NAD+. ATP + Deamino-NAD+ + L-Glutamine + H2O <=> AMP + Diphosphate + NAD+ + L-Glutamate (R00257, EC 6.3.5.1). Catalysed by NAD+ synthase (glutamine-hydrolysing): EGQ50_02245.

## Coenzyme A biosynthesis, pantothenate => CoA (module M00120, complete in this genome)
1. Pantothenate => D-4'-Phosphopantothenate. ATP + Pantothenate <=> ADP + D-4'-Phosphopantothenate (R03018, EC 2.7.1.33). Catalysed by type I pantothenate kinase: EGQ50_01455.
2. D-4'-Phosphopantothenate => (R)-4'-Phosphopantothenoyl-L-cysteine. CTP + D-4'-Phosphopantothenate + L-Cysteine <=> CMP + Diphosphate + (R)-4'-Phosphopantothenoyl-L-cysteine (R04231, EC 6.3.2.5). Catalysed by phosphopantothenoylcysteine decarboxylase / phosphopantothenate---cysteine ligase: coaBC (EGQ50_02300).
3. (R)-4'-Phosphopantothenoyl-L-cysteine => Pantetheine 4'-phosphate. (R)-4'-Phosphopantothenoyl-L-cysteine <=> Pantetheine 4'-phosphate + CO2 (R03269, EC 4.1.1.36). Catalysed by phosphopantothenoylcysteine decarboxylase / phosphopantothenate---cysteine ligase: coaBC.
4. Pantetheine 4'-phosphate => Dephospho-CoA. ATP + Pantetheine 4'-phosphate <=> Diphosphate + Dephospho-CoA (R03035, EC 2.7.7.3). Catalysed by pantetheine-phosphate adenylyltransferase: EGQ50_01730.
5. Dephospho-CoA => CoA. ATP + Dephospho-CoA <=> ADP + CoA (R00130, EC 2.7.1.24). Catalysed by dephospho-CoA kinase: EGQ50_01400.

## Biotin biosynthesis, pimeloyl-ACP/CoA => biotin (module M00123, complete in this genome)
1. Pimeloyl-[acyl-carrier protein] => 8-Amino-7-oxononanoate. Pimeloyl-[acyl-carrier protein] + L-Alanine <=> 8-Amino-7-oxononanoate + Acyl-carrier protein + CO2 (R10124, EC 2.3.1.47). Catalysed by 8-amino-7-oxononanoate synthase: EGQ50_02580.
2. New starting compound: Pimeloyl-CoA => 8-Amino-7-oxononanoate. Pimeloyl-CoA + L-Alanine <=> 8-Amino-7-oxononanoate + CoA + CO2 (R03210, EC 2.3.1.47). Catalysed by 8-amino-7-oxononanoate synthase: EGQ50_02580.
3. 8-Amino-7-oxononanoate => 7,8-Diaminononanoate. S-Adenosyl-L-methionine + 8-Amino-7-oxononanoate <=> S-Adenosyl-4-methylthio-2-oxobutanoate + 7,8-Diaminononanoate (R03231, EC 2.6.1.62). Catalysed by adenosylmethionine---8-amino-7-oxononanoate aminotransferase: bioA (EGQ50_02590).
4. 7,8-Diaminononanoate => Dethiobiotin. ATP + 7,8-Diaminononanoate + CO2 <=> ADP + Orthophosphate + Dethiobiotin (R03182, EC 6.3.3.3). Catalysed by dethiobiotin synthetase: bioD (EGQ50_02565).
5. Dethiobiotin => Biotin. Dethiobiotin + Sulfur donor + 2 S-Adenosyl-L-methionine + 2 e- + 2 H+ <=> Biotin + 2 L-Methionine + 2 5'-Deoxyadenosine (R01078, EC 2.8.1.6). Catalysed by biotin synthase: bioB (EGQ50_02585).

## Adenine ribonucleotide biosynthesis, IMP => ADP,ATP (module M00049, complete in this genome)
1. IMP => N6-(1,2-Dicarboxyethyl)-AMP. GTP + IMP + L-Aspartate <=> GDP + Orthophosphate + N6-(1,2-Dicarboxyethyl)-AMP (R01135, EC 6.3.4.4). Catalysed by adenylosuccinate synthase: EGQ50_02445.
2. N6-(1,2-Dicarboxyethyl)-AMP => AMP. N6-(1,2-Dicarboxyethyl)-AMP <=> Fumarate + AMP (R01083, EC 4.3.2.2). Catalysed by adenylosuccinate lyase: EGQ50_02230.
3. AMP => ADP. ATP + AMP <=> 2 ADP (R00127, EC 2.7.4.3). Catalysed by adenylate kinase: EGQ50_01960.
4. ADP => ATP. ATP + NDP <=> ADP + Nucleoside triphosphate (R00331, EC 2.7.4.6). Catalysed by nucleoside-diphosphate kinase: EGQ50_02075.

## Lipoic acid biosynthesis, plants and bacteria, octanoyl-ACP => dihydrolipoyl-E2/H (module M00881, complete in this genome)
1. Octanoyl-[acp] => [Lipoyl-carrier protein E2]-N6-octanoyl-L-lysine. Octanoyl-[acp] + Lipoyl-carrier protein E2 <=> [Lipoyl-carrier protein E2]-N6-octanoyl-L-lysine + Acyl-carrier protein (R12427, EC 2.3.1.181). Catalysed by lipoyl(octanoyl) transferase: lipB (EGQ50_02065).
2. [Lipoyl-carrier protein E2]-N6-octanoyl-L-lysine => Enzyme N6-(dihydrolipoyl)lysine. [Lipoyl-carrier protein E2]-N6-octanoyl-L-lysine + [Fe-S] cluster scaffold protein carrying a [4Fe-4S]2+ cluster + 2 S-Adenosyl-L-methionine + 2 Reduced [2Fe-2S] ferredoxin + 8 H+ <=> Enzyme N6-(dihydrolipoyl)lysine + [Fe-S] cluster scaffold protein + 2 Hydrogen sulfide + 4 Fe2+ + 2 L-Methionine + 2 5'-Deoxyadenosine + 2 Oxidized [2Fe-2S] ferredoxin (R12423, EC 2.8.1.8). Catalysed by lipoyl synthase: lipA (EGQ50_02060).
3. From the substrate of step 1: Octanoyl-[acp] => [Glycine cleavage system H]-N6-octanoyl-L-lysine. Octanoyl-[acp] + Glycine cleavage system H <=> [Glycine cleavage system H]-N6-octanoyl-L-lysine + Acyl-carrier protein (R12428, EC 2.3.1.181). Catalysed by lipoyl(octanoyl) transferase: lipB.
4. [Glycine cleavage system H]-N6-octanoyl-L-lysine => Dihydrolipoylprotein. [Glycine cleavage system H]-N6-octanoyl-L-lysine + [Fe-S] cluster scaffold protein carrying a [4Fe-4S]2+ cluster + 2 S-Adenosyl-L-methionine + 2 Reduced [2Fe-2S] ferredoxin + 8 H+ <=> Dihydrolipoylprotein + [Fe-S] cluster scaffold protein + 2 Hydrogen sulfide + 4 Fe2+ + 2 L-Methionine + 2 5'-Deoxyadenosine + 2 Oxidized [2Fe-2S] ferredoxin (R12424, EC 2.8.1.8). Catalysed by lipoyl synthase: lipA.

## Glutathione biosynthesis, glutamate => glutathione (module M00118, complete in this genome)
1. L-Glutamate => gamma-L-Glutamyl-L-cysteine. ATP + L-Glutamate + L-Cysteine <=> ADP + Orthophosphate + gamma-L-Glutamyl-L-cysteine (R00894, EC 6.3.2.2). Catalysed by glutamate---cysteine ligase: gshA (EGQ50_00165).
2. gamma-L-Glutamyl-L-cysteine => Glutathione. ATP + gamma-L-Glutamyl-L-cysteine + Glycine <=> ADP + Orthophosphate + Glutathione (R00497, EC 6.3.2.3). Catalysed by glutathione synthase: EGQ50_00160.

## Riboflavin biosynthesis, plants and bacteria, GTP => riboflavin/FMN/FAD (module M00125, partly present)
1. GTP => 2,5-Diamino-6-(5-phospho-D-ribosylamino)pyrimidin-4(3H)-one. GTP + 4 H2O <=> Formate + 2,5-Diamino-6-(5-phospho-D-ribosylamino)pyrimidin-4(3H)-one + 2 Orthophosphate (R00425, EC 3.5.4.25). Catalysed by 3,4-dihydroxy 2-butanone 4-phosphate synthase / GTP cyclohydrolase II: ribB (EGQ50_00970).
2. 2,5-Diamino-6-(5-phospho-D-ribosylamino)pyrimidin-4(3H)-one => 5-Amino-6-(5'-phosphoribosylamino)uracil. 2,5-Diamino-6-(5-phospho-D-ribosylamino)pyrimidin-4(3H)-one + H2O <=> 5-Amino-6-(5'-phosphoribosylamino)uracil + Ammonia (R03459, EC 3.5.4.26). Catalysed by diaminohydroxyphosphoribosylaminopyrimidine deaminase / 5-amino-6-(5-phosphoribosylamino)uracil reductase: ribD (EGQ50_00960).
3. 5-Amino-6-(5'-phosphoribosylamino)uracil => 5-Amino-6-(5'-phospho-D-ribitylamino)uracil. 5-Amino-6-(5'-phospho-D-ribitylamino)uracil + NADP+ <=> 5-Amino-6-(5'-phosphoribosylamino)uracil + NADPH + H+ (R03458, EC 1.1.1.193). Catalysed by diaminohydroxyphosphoribosylaminopyrimidine deaminase / 5-amino-6-(5-phosphoribosylamino)uracil reductase: ribD.
4. 5-Amino-6-(5'-phospho-D-ribitylamino)uracil => 5-Amino-6-(1-D-ribitylamino)uracil. Reaction R07280. No gene is listed for this step.
5. New starting compound: D-Ribulose 5-phosphate => L-3,4-Dihydroxybutan-2-one 4-phosphate. D-Ribulose 5-phosphate <=> L-3,4-Dihydroxybutan-2-one 4-phosphate + Formate (R07281, EC 4.1.99.12). Catalysed by 3,4-dihydroxy 2-butanone 4-phosphate synthase / GTP cyclohydrolase II: ribB.
6. 5-Amino-6-(1-D-ribitylamino)uracil + L-3,4-Dihydroxybutan-2-one 4-phosphate => 6,7-Dimethyl-8-(D-ribityl)lumazine. 5-Amino-6-(1-D-ribitylamino)uracil + L-3,4-Dihydroxybutan-2-one 4-phosphate <=> 6,7-Dimethyl-8-(D-ribityl)lumazine + 2 H2O + Orthophosphate (R04457, EC 2.5.1.78). Catalysed by 6,7-dimethyl-8-ribityllumazine synthase: EGQ50_00975.
7. 6,7-Dimethyl-8-(D-ribityl)lumazine => Riboflavin. 2 6,7-Dimethyl-8-(D-ribityl)lumazine <=> Riboflavin + 5-Amino-6-(1-D-ribitylamino)uracil (R00066, EC 2.5.1.9). Catalysed by riboflavin synthase: EGQ50_00965.
8. Riboflavin => FMN. ATP + Riboflavin <=> ADP + FMN (R00549, EC 2.7.1.26). Catalysed by riboflavin kinase / FMN adenylyltransferase: EGQ50_01905.
9. FMN => FAD. ATP + FMN <=> Diphosphate + FAD (R00161, EC 2.7.7.2). Catalysed by riboflavin kinase / FMN adenylyltransferase: EGQ50_01905.

## Pimeloyl-ACP biosynthesis, BioC-BioH pathway, malonyl-ACP => pimeloyl-ACP (module M00572, partly present)
1. Malonyl-[acyl-carrier protein] => Malonyl-[acp] methyl ester. S-Adenosyl-L-methionine + Malonyl-[acyl-carrier protein] <=> S-Adenosyl-L-homocysteine + Malonyl-[acp] methyl ester (R09543, EC 2.1.1.197). Catalysed by malonyl-CoA O-methyltransferase: EGQ50_01990, EGQ50_02570.
2. Malonyl-[acp] methyl ester => 3-Ketoglutaryl-[acp] methyl ester. Malonyl-[acp] methyl ester + Malonyl-[acyl-carrier protein] <=> 3-Ketoglutaryl-[acp] methyl ester + CO2 + Acyl-carrier protein (R10115, EC 2.3.1.179). Catalysed by 3-oxoacyl-[acyl-carrier-protein] synthase II: fabF (EGQ50_02880).
3. 3-Ketoglutaryl-[acp] methyl ester => 3-Hydroxyglutaryl-[acp] methyl ester. 3-Ketoglutaryl-[acp] methyl ester + NADPH + H+ <=> 3-Hydroxyglutaryl-[acp] methyl ester + NADP+ (R10116, EC 1.1.1.100). Catalysed by 3-oxoacyl-[acyl-carrier protein] reductase: EGQ50_02890.
4. 3-Hydroxyglutaryl-[acp] methyl ester => Enoylglutaryl-[acp] methyl ester. 3-Hydroxyglutaryl-[acp] methyl ester <=> Enoylglutaryl-[acp] methyl ester + H2O (R10117, EC 4.2.1.59). Catalysed by 3-hydroxyacyl-[acyl-carrier-protein] dehydratase: fabZ (EGQ50_00910).
5. Enoylglutaryl-[acp] methyl ester => Glutaryl-[acp] methyl ester. Reaction R10118. No gene is listed for this step.
6. Glutaryl-[acp] methyl ester => 3-Ketopimeloyl-[acp] methyl ester. Glutaryl-[acp] methyl ester + Malonyl-[acyl-carrier protein] <=> 3-Ketopimeloyl-[acp] methyl ester + CO2 + Acyl-carrier protein (R10119, EC 2.3.1.179). Catalysed by 3-oxoacyl-[acyl-carrier-protein] synthase II: fabF.
7. 3-Ketopimeloyl-[acp] methyl ester => 3-Hydroxypimeloyl-[acp] methyl ester. 3-Ketopimeloyl-[acp] methyl ester + NADPH + H+ <=> 3-Hydroxypimeloyl-[acp] methyl ester + NADP+ (R10120, EC 1.1.1.100). Catalysed by 3-oxoacyl-[acyl-carrier protein] reductase: EGQ50_02890.
8. 3-Hydroxypimeloyl-[acp] methyl ester => Enoylpimeloyl-[acp] methyl ester. 3-Hydroxypimeloyl-[acp] methyl ester <=> Enoylpimeloyl-[acp] methyl ester + H2O (R10121, EC 4.2.1.59). Catalysed by 3-hydroxyacyl-[acyl-carrier-protein] dehydratase: fabZ.
9. Enoylpimeloyl-[acp] methyl ester => Pimeloyl-[acyl-carrier protein] methyl ester. Reaction R10122. No gene is listed for this step.
10. Pimeloyl-[acyl-carrier protein] methyl ester => Pimeloyl-[acyl-carrier protein]. Pimeloyl-[acyl-carrier protein] methyl ester + H2O <=> Pimeloyl-[acyl-carrier protein] + Methanol (R09725, EC 3.1.1.85). Catalysed by pimeloyl-[acyl-carrier protein] methyl ester esterase: EGQ50_02575.

## Tetrahydrofolate biosynthesis, mediated by ribA and trpF, GTP => THF (module M00840, partly present)
1. GTP => 2,5-Diamino-6-(5-phospho-D-ribosylamino)pyrimidin-4(3H)-one. Reaction R00425 (ribB), as in step 1 of module M00125.
2. 2,5-Diamino-6-(5-phospho-D-ribosylamino)pyrimidin-4(3H)-one => Dihydroneopterin phosphate. Reaction R11072. No gene is listed for this step.
3. Dihydroneopterin phosphate => 7,8-Dihydroneopterin. Reaction R04621. No gene is listed for this step.
4. 7,8-Dihydroneopterin => 6-(Hydroxymethyl)-7,8-dihydropterin. 7,8-Dihydroneopterin <=> Glycolaldehyde + 6-(Hydroxymethyl)-7,8-dihydropterin (R03504, EC 4.1.2.25). Catalysed by 7,8-dihydroneopterin aldolase/epimerase/oxygenase: folB (EGQ50_01265).
5. 6-(Hydroxymethyl)-7,8-dihydropterin => 6-Hydroxymethyl-7,8-dihydropterin diphosphate. ATP + 6-(Hydroxymethyl)-7,8-dihydropterin <=> AMP + 6-Hydroxymethyl-7,8-dihydropterin diphosphate (R03503, EC 2.7.6.3). Catalysed by 2-amino-4-hydroxy-6-hydroxymethyldihydropteridine diphosphokinase: folK (EGQ50_01725).
6. From the product of step 4: 6-(Hydroxymethyl)-7,8-dihydropterin => Dihydropteroate. 6-(Hydroxymethyl)-7,8-dihydropterin + 4-Aminobenzoate <=> Dihydropteroate + H2O (R03066, EC 2.5.1.15). Catalysed by dihydropteroate synthase: folP (EGQ50_02160).
7. From the product of step 5: 6-Hydroxymethyl-7,8-dihydropterin diphosphate => Dihydropteroate. 6-Hydroxymethyl-7,8-dihydropterin diphosphate + 4-Aminobenzoate <=> Diphosphate + Dihydropteroate (R03067, EC 2.5.1.15). Catalysed by dihydropteroate synthase: folP.
8. Dihydropteroate => Dihydrofolate. ATP + Dihydropteroate + L-Glutamate <=> ADP + Orthophosphate + Dihydrofolate (R02237, EC 6.3.2.12, 6.3.2.17). Catalysed by dihydrofolate synthase / folylpolyglutamate synthase: EGQ50_02315.
9. Dihydrofolate <=> Tetrahydrofolate. Tetrahydrofolate + NAD+ <=> Dihydrofolate + NADH + H+ (R00936, EC 1.5.1.3). Catalysed by dihydrofolate reductase: EGQ50_01225. Alternatively: Tetrahydrofolate + NADP+ <=> Dihydrofolate + NADPH + H+ (R00939, EC 1.5.1.3). Catalysed by dihydrofolate reductase: EGQ50_01225.

## De novo pyrimidine biosynthesis, glutamine (+ PRPP) => UMP (module M00051, partly present)
1. L-Glutamine => Carbamoyl phosphate. 2 ATP + L-Glutamine + HCO3- + H2O <=> 2 ADP + Orthophosphate + L-Glutamate + Carbamoyl phosphate (R00575, EC 6.3.5.5). Catalysed by carbamoyl-phosphate synthase large subunit: EGQ50_02035; carbamoyl-phosphate synthase small subunit: EGQ50_02030.
2. Carbamoyl phosphate => N-Carbamoyl-L-aspartate. Carbamoyl phosphate + L-Aspartate <=> Orthophosphate + N-Carbamoyl-L-aspartate (R01397, EC 2.1.3.2). Catalysed by aspartate carbamoyltransferase catalytic subunit: EGQ50_02985.
3. N-Carbamoyl-L-aspartate => (S)-Dihydroorotate. (S)-Dihydroorotate + H2O <=> N-Carbamoyl-L-aspartate (R01993, EC 3.5.2.3). Catalysed by dihydroorotase: EGQ50_00415.
4. (S)-Dihydroorotate => Orotate. (S)-Dihydroorotate + Quinone <=> Orotate + Hydroquinone (R01868, EC 1.3.5.2). Catalysed by dihydroorotate dehydrogenase: EGQ50_02405.
5. Orotate + 5-Phospho-alpha-D-ribose 1-diphosphate => Orotidine 5'-phosphate. Orotidine 5'-phosphate + Diphosphate <=> Orotate + 5-Phospho-alpha-D-ribose 1-diphosphate (R01870, EC 2.4.2.10). Catalysed by orotate phosphoribosyltransferase: EGQ50_01755.
6. Orotidine 5'-phosphate => UMP. Orotidine 5'-phosphate <=> UMP + CO2 (R00965, EC 4.1.1.23). Catalysed by orotidine-5'-phosphate decarboxylase: EGQ50_02815.

## Pyridoxal phosphate biosynthesis, erythrose-4P => pyridoxal-P (module M00124, partly present)
1. D-Erythrose 4-phosphate <=> 4-Phospho-D-erythronate. Reaction R01825. No gene is listed for this step.
2. 4-Phospho-D-erythronate <=> 2-Oxo-3-hydroxy-4-phosphobutanoate. 4-Phospho-D-erythronate + NAD+ <=> 2-Oxo-3-hydroxy-4-phosphobutanoate + NADH + H+ (R04210, EC 1.1.1.290). Catalysed by erythronate-4-phosphate dehydrogenase: EGQ50_00240.
3. 2-Oxo-3-hydroxy-4-phosphobutanoate <=> O-Phospho-4-hydroxy-L-threonine. O-Phospho-4-hydroxy-L-threonine + 2-Oxoglutarate <=> 2-Oxo-3-hydroxy-4-phosphobutanoate + L-Glutamate (R05085, EC 2.6.1.52). Catalysed by phosphoserine aminotransferase: serC (EGQ50_02835).
4. O-Phospho-4-hydroxy-L-threonine => 2-Amino-3-oxo-4-phosphonooxybutyrate. O-Phospho-4-hydroxy-L-threonine + NAD+ <=> 2-Amino-3-oxo-4-phosphonooxybutyrate + NADH + H+ (R05681, EC 1.1.1.262). Catalysed by 4-hydroxythreonine-4-phosphate dehydrogenase: pdxA (EGQ50_01240).
5. 2-Amino-3-oxo-4-phosphonooxybutyrate => 3-Amino-2-oxopropyl phosphate. 2-Amino-3-oxo-4-phosphonooxybutyrate <=> 3-Amino-2-oxopropyl phosphate + CO2 (R07406, EC 1.1.1.262). Catalysed by 4-hydroxythreonine-4-phosphate dehydrogenase: pdxA.
6. 3-Amino-2-oxopropyl phosphate => Pyridoxine phosphate. 3-Amino-2-oxopropyl phosphate + 1-Deoxy-D-xylulose 5-phosphate <=> Pyridoxine phosphate + Orthophosphate + 2 H2O (R05838, EC 2.6.99.2). Catalysed by pyridoxine 5-phosphate synthase: EGQ50_00615.
7. Pyridoxine phosphate => Pyridoxal phosphate. Pyridoxine phosphate + Oxygen <=> Hydrogen peroxide + Pyridoxal phosphate (R00278, EC 1.4.3.5). Catalysed by pyridoxamine 5'-phosphate oxidase: pdxH (EGQ50_02370).

## Pantothenate biosynthesis, valine/L-aspartate => pantothenate (module M00119, partly present)
1. L-Valine <=> 3-Methyl-2-oxobutanoic acid. L-Valine + 2-Oxoglutarate <=> 3-Methyl-2-oxobutanoic acid + L-Glutamate (R01214, EC 2.6.1.42). Catalysed by branched-chain amino acid aminotransferase: EGQ50_01120.
2. 3-Methyl-2-oxobutanoic acid => 2-Dehydropantoate. 5,10-Methylenetetrahydrofolate + 3-Methyl-2-oxobutanoic acid + H2O <=> Tetrahydrofolate + 2-Dehydropantoate (R01226, EC 2.1.2.11). Catalysed by 3-methyl-2-oxobutanoate hydroxymethyltransferase: panB (EGQ50_01925).
3. 2-Dehydropantoate => (R)-Pantoate. Reaction R02472. No gene is listed for this step.
4. New starting compound: L-Aspartate => beta-Alanine. Reaction R00489. No gene is listed for this step.
5. (R)-Pantoate + beta-Alanine => Pantothenate. ATP + (R)-Pantoate + beta-Alanine <=> AMP + Diphosphate + Pantothenate (R02473, EC 6.3.2.1). Catalysed by pantoate--beta-alanine ligase: panC (EGQ50_01920).

## Further reactions
  L-Glutamate => L-Glutamyl-tRNA(Glu). tRNA(Glu) + L-Glutamate + ATP <=> L-Glutamyl-tRNA(Glu) + Diphosphate + AMP (R05578, EC 6.1.1.17, 6.1.1.24). Catalysed by glutamyl-tRNA synthetase: EGQ50_01460; nondiscriminating glutamyl-tRNA synthetase: EGQ50_00625.
  1-Deoxy-D-xylulose 5-phosphate + Iminoglycine + Thiocarboxy-[sulfur-carrier protein] => 2-[(2R,5Z)-2-Carboxy-4-methylthiazol-5(2H)-ylidene]ethyl phosphate. 1-Deoxy-D-xylulose 5-phosphate + Iminoglycine + Thiocarboxy-[sulfur-carrier protein] <=> 2-[(2R,5Z)-2-Carboxy-4-methylthiazol-5(2H)-ylidene]ethyl phosphate + Sulfur-carrier protein + 2 H2O (R10247, EC 2.8.1.10). Catalysed by thiazole synthase: EGQ50_01830.
  Aminoimidazole ribotide => 4-Amino-2-methyl-5-(phosphooxymethyl)pyrimidine. Aminoimidazole ribotide + S-Adenosyl-L-methionine <=> 4-Amino-2-methyl-5-(phosphooxymethyl)pyrimidine + 5'-Deoxyadenosine + L-Methionine + Formate + CO (R03472, EC 4.1.99.17). Catalysed by phosphomethylpyrimidine synthase: thiC (EGQ50_01815).
  4-Amino-2-methyl-5-(phosphooxymethyl)pyrimidine => 4-Amino-5-hydroxymethyl-2-methylpyrimidine diphosphate. ATP + 4-Amino-2-methyl-5-(phosphooxymethyl)pyrimidine <=> ADP + 4-Amino-5-hydroxymethyl-2-methylpyrimidine diphosphate (R04509, EC 2.7.4.7). Catalysed by hydroxymethylpyrimidine kinase / phosphomethylpyrimidine kinase / thiamine-phosphate diphosphorylase: thiE (EGQ50_01835).
  4-Amino-5-hydroxymethyl-2-methylpyrimidine diphosphate + 2-(2-Carboxy-4-methylthiazol-5-yl)ethyl phosphate => Thiamin monophosphate. 4-Amino-5-hydroxymethyl-2-methylpyrimidine diphosphate + 2-(2-Carboxy-4-methylthiazol-5-yl)ethyl phosphate <=> Thiamin monophosphate + Diphosphate + CO2 (R10712, EC 2.5.1.3). Catalysed by hydroxymethylpyrimidine kinase / phosphomethylpyrimidine kinase / thiamine-phosphate diphosphorylase: thiE.
  Glycine => Iminoglycine. Glycine + Oxygen <=> Iminoglycine + Hydrogen peroxide (R07463, EC 1.4.3.19). Catalysed by glycine oxidase: thiO (EGQ50_01820).
  8-Amino-7-(carboxyamino)nonanoate => Dethiobiotin. 8-Amino-7-(carboxyamino)nonanoate + ATP <=> Dethiobiotin + ADP + Orthophosphate (R12934, EC 6.3.3.3). Catalysed by dethiobiotin synthetase: bioD.
  5,10-Methylenetetrahydrofolate <=> 5,10-Methenyltetrahydrofolate. 5,10-Methylenetetrahydrofolate + NADP+ <=> 5,10-Methenyltetrahydrofolate + NADPH (R01220, EC 1.5.1.5). Catalysed by methylenetetrahydrofolate dehydrogenase (NADP+) / methenyltetrahydrofolate cyclohydrolase: folD (EGQ50_01790).
  5,10-Methenyltetrahydrofolate <=> 10-Formyltetrahydrofolate. 5,10-Methenyltetrahydrofolate + H2O <=> 10-Formyltetrahydrofolate + H+ (R01655, EC 3.5.4.9). Catalysed by methylenetetrahydrofolate dehydrogenase (NADP+) / methenyltetrahydrofolate cyclohydrolase: folD.
  Chorismate => 4-Amino-4-deoxychorismate. Chorismate + L-Glutamine <=> 4-Amino-4-deoxychorismate + L-Glutamate (R01716, EC 2.6.1.85). Catalysed by para-aminobenzoate synthetase component II: EGQ50_01115; para-aminobenzoate synthetase component I: pabB (EGQ50_01110).
  Heme => Heme O. Heme + H2O + trans,trans-Farnesyl diphosphate <=> Heme O + Diphosphate (R07411, EC 2.5.1.141). Catalysed by heme o synthase: EGQ50_02440.
  GTP => 7,8-Dihydroneopterin 3'-triphosphate. GTP + H2O <=> 7,8-Dihydroneopterin 3'-triphosphate + Formate (R00424, EC 3.5.4.16). Catalysed by GTP cyclohydrolase IA: folE (EGQ50_02200).
  4-Methyl-5-(2-phosphooxyethyl)thiazole + 4-Amino-5-hydroxymethyl-2-methylpyrimidine diphosphate => Thiamin monophosphate. 4-Amino-5-hydroxymethyl-2-methylpyrimidine diphosphate + 4-Methyl-5-(2-phosphooxyethyl)thiazole <=> Diphosphate + Thiamin monophosphate (R03223, EC 2.5.1.3). Catalysed by hydroxymethylpyrimidine kinase / phosphomethylpyrimidine kinase / thiamine-phosphate diphosphorylase: thiE.
  NAD+ => NADP+. ATP + NAD+ <=> ADP + NADP+ (R00104, EC 2.7.1.23). Catalysed by NAD+ kinase: EGQ50_02010.
  Dihydrofolate <=> Folate. Dihydrofolate + NAD+ <=> Folate + NADH + H+ (R02235, EC 1.5.1.3). Catalysed by dihydrofolate reductase: EGQ50_01225.
  Folate => Tetrahydrofolate. Tetrahydrofolate + 2 NAD+ <=> Folate + 2 NADH + 2 H+ (R00937, EC 1.5.1.3). Catalysed by dihydrofolate reductase: EGQ50_01225.
  Tetrahydrofolate <=> THF-L-glutamate. ATP + Tetrahydrofolate + L-Glutamate <=> ADP + Orthophosphate + THF-L-glutamate (R00942, EC 6.3.2.17). Catalysed by dihydrofolate synthase / folylpolyglutamate synthase: EGQ50_02315.
  Folate => Tetrahydrofolate. Tetrahydrofolate + 2 NADP+ <=> Folate + 2 NADPH + 2 H+ (R00940, EC 1.5.1.3). Catalysed by dihydrofolate reductase: EGQ50_01225.
  Dihydrofolate <=> Folate. Dihydrofolate + NADP+ <=> Folate + NADPH + H+ (R02236, EC 1.5.1.3). Catalysed by dihydrofolate reductase: EGQ50_01225.
  4-Amino-5-hydroxymethyl-2-methylpyrimidine => 4-Amino-2-methyl-5-(phosphooxymethyl)pyrimidine. ATP + 4-Amino-5-hydroxymethyl-2-methylpyrimidine <=> ADP + 4-Amino-2-methyl-5-(phosphooxymethyl)pyrimidine (R03471, EC 2.7.1.49). Catalysed by hydroxymethylpyrimidine kinase / phosphomethylpyrimidine kinase / thiamine-phosphate diphosphorylase: thiE.
  Enzyme N6-(dihydrolipoyl)lysine <=> Enzyme N6-(lipoyl)lysine. Enzyme N6-(dihydrolipoyl)lysine + NAD+ <=> Enzyme N6-(lipoyl)lysine + NADH + H+ (R07618, EC 1.8.1.4). Catalysed by dihydrolipoyl dehydrogenase: lpdA (EGQ50_01985).
  L-Methionine => S-Adenosyl-L-methionine. Orthophosphate + Diphosphate + S-Adenosyl-L-methionine <=> ATP + L-Methionine + H2O (R00177, EC 2.5.1.6). Catalysed by S-adenosylmethionine synthetase: EGQ50_02920.
  L-Cysteine => [Enzyme]-S-sulfanylcysteine. [Enzyme]-cysteine + L-Cysteine <=> [Enzyme]-S-sulfanylcysteine + L-Alanine (R07460, EC 2.8.1.7). Catalysed by cysteine desulfurase: EGQ50_02480.
  7,8-Dihydrobiopterin => Tetrahydrobiopterin. Tetrahydrobiopterin + NADP+ <=> 7,8-Dihydrobiopterin + NADPH + H+ (R11765, EC 1.5.1.3). Catalysed by dihydrofolate reductase: EGQ50_01225.
  THF-polyglutamate <=> THF-polyglutamate. ATP + THF-polyglutamate(n) + L-Glutamate <=> ADP + Orthophosphate + THF-polyglutamate(n+1) (R04241, EC 6.3.2.17). Catalysed by dihydrofolate synthase / folylpolyglutamate synthase: EGQ50_02315.

## Modules complete in this genome
  Adenine ribonucleotide biosynthesis, IMP => ADP,ATP (M00049)
  Pyrimidine ribonucleotide biosynthesis, UMP => UDP/UTP,CDP/CTP (M00052)
  NAD biosynthesis, aspartate => quinolinate => NAD (M00115)
  Glutathione biosynthesis, glutamate => glutathione (M00118)
  Coenzyme A biosynthesis, pantothenate => CoA (M00120)
  Biotin biosynthesis, pimeloyl-ACP/CoA => biotin (M00123)
  Lipoic acid biosynthesis, plants and bacteria, octanoyl-ACP => dihydrolipoyl-E2/H (M00881)
